Pathway: Metabolic pathways - Sphingomonas hankookensis (part 1 of 7)
KEGG pathway shan01100
Organism: Sphingomonas hankookensis (Prokaryotes > Bacteria > Alphaproteobacteria > Sphingomonas)
The steps and any description are KEGG's general ones. This genome's genes are matched to them by orthology.
Class: Pathway map

## Fatty acid biosynthesis, elongation (module M00083, complete in this genome)
1. Acetyl-[acyl-carrier protein] + Malonyl-[acyl-carrier protein] <=> Acetoacetyl-[acp]. Acetyl-[acyl-carrier protein] + Malonyl-[acyl-carrier protein] <=> Acetoacetyl-[acp] + CO2 + Acyl-carrier protein (R04355, EC 2.3.1.179). Catalysed by 3-oxoacyl-[acyl-carrier-protein] synthase II: fabF (PPZ50_12315).
2. Acetoacetyl-[acp] <=> (3R)-3-Hydroxybutanoyl-[acyl-carrier protein]. (3R)-3-Hydroxybutanoyl-[acyl-carrier protein] + NADP+ <=> Acetoacetyl-[acp] + NADPH + H+ (R04533, EC 1.1.1.100). Catalysed by 3-oxoacyl-[acyl-carrier protein] reductase: PPZ50_02690, PPZ50_10815, fabG (PPZ50_12330).
3. (3R)-3-Hydroxybutanoyl-[acyl-carrier protein] <=> But-2-enoyl-[acyl-carrier protein]. (3R)-3-Hydroxybutanoyl-[acyl-carrier protein] <=> But-2-enoyl-[acyl-carrier protein] + H2O (R04428, EC 4.2.1.59). Catalysed by 3-hydroxyacyl-[acyl-carrier-protein] dehydratase: fabZ (PPZ50_11375).
4. But-2-enoyl-[acyl-carrier protein] <=> Butyryl-[acp]. Butyryl-[acp] + NAD+ <=> But-2-enoyl-[acyl-carrier protein] + NADH + H+ (R04429, EC 1.3.1.9). Catalysed by enoyl-[acyl-carrier protein] reductase I: fabI (PPZ50_06770); enoyl-[acyl-carrier protein] reductase II: PPZ50_02200. Alternatively: Butyryl-[acp] + NADP+ <=> But-2-enoyl-[acyl-carrier protein] + NADPH + H+ (R04430, EC 1.3.1.10). Catalysed by enoyl-[acyl-carrier protein] reductase I: fabI.
5. Butyryl-[acp] + Malonyl-[acyl-carrier protein] <=> 3-Oxohexanoyl-[acp]. Butyryl-[acp] + Malonyl-[acyl-carrier protein] <=> 3-Oxohexanoyl-[acp] + CO2 + Acyl-carrier protein (R04952, EC 2.3.1.179). Catalysed by 3-oxoacyl-[acyl-carrier-protein] synthase II: fabF.
6. 3-Oxohexanoyl-[acp] <=> (3R)-3-Hydroxyhexanoyl-[acyl-carrier protein]. (3R)-3-Hydroxyhexanoyl-[acyl-carrier protein] + NADP+ <=> 3-Oxohexanoyl-[acp] + NADPH + H+ (R04953, EC 1.1.1.100). Catalysed by 3-oxoacyl-[acyl-carrier protein] reductase: PPZ50_02690, PPZ50_10815, fabG.
7. (3R)-3-Hydroxyhexanoyl-[acyl-carrier protein] <=> trans-Hex-2-enoyl-[acp]. (3R)-3-Hydroxyhexanoyl-[acyl-carrier protein] <=> trans-Hex-2-enoyl-[acp] + H2O (R04954, EC 4.2.1.59). Catalysed by 3-hydroxyacyl-[acyl-carrier-protein] dehydratase: fabZ.
8. trans-Hex-2-enoyl-[acp] <=> Hexanoyl-[acp]. Hexanoyl-[acp] + NAD+ <=> trans-Hex-2-enoyl-[acp] + NADH + H+ (R04955, EC 1.3.1.9). Catalysed by enoyl-[acyl-carrier protein] reductase I: fabI; enoyl-[acyl-carrier protein] reductase II: PPZ50_02200. Alternatively: Hexanoyl-[acp] + NADP+ <=> trans-Hex-2-enoyl-[acp] + NADPH + H+ (R04956, EC 1.3.1.10). Catalysed by enoyl-[acyl-carrier protein] reductase I: fabI.
9. Hexanoyl-[acp] + Malonyl-[acyl-carrier protein] <=> 3-Oxooctanoyl-[acp]. Hexanoyl-[acp] + Malonyl-[acyl-carrier protein] <=> 3-Oxooctanoyl-[acp] + CO2 + Acyl-carrier protein (R04957, EC 2.3.1.179). Catalysed by 3-oxoacyl-[acyl-carrier-protein] synthase II: fabF.
10. 3-Oxooctanoyl-[acp] <=> (3R)-3-Hydroxyoctanoyl-[acyl-carrier protein]. (3R)-3-Hydroxyoctanoyl-[acyl-carrier protein] + NADP+ <=> 3-Oxooctanoyl-[acp] + NADPH + H+ (R04536, EC 1.1.1.100). Catalysed by 3-oxoacyl-[acyl-carrier protein] reductase: PPZ50_02690, PPZ50_10815, fabG.
11. (3R)-3-Hydroxyoctanoyl-[acyl-carrier protein] <=> trans-Oct-2-enoyl-[acp]. (3R)-3-Hydroxyoctanoyl-[acyl-carrier protein] <=> trans-Oct-2-enoyl-[acp] + H2O (R04537, EC 4.2.1.59). Catalysed by 3-hydroxyacyl-[acyl-carrier-protein] dehydratase: fabZ.
12. trans-Oct-2-enoyl-[acp] <=> Octanoyl-[acp]. Octanoyl-[acp] + NAD+ <=> trans-Oct-2-enoyl-[acp] + NADH + H+ (R04958, EC 1.3.1.9). Catalysed by enoyl-[acyl-carrier protein] reductase I: fabI; enoyl-[acyl-carrier protein] reductase II: PPZ50_02200. Alternatively: Octanoyl-[acp] + NADP+ <=> trans-Oct-2-enoyl-[acp] + NADPH + H+ (R04959, EC 1.3.1.10). Catalysed by enoyl-[acyl-carrier protein] reductase I: fabI.
13. Octanoyl-[acp] + Malonyl-[acyl-carrier protein] <=> 3-Oxodecanoyl-[acp]. Octanoyl-[acp] + Malonyl-[acyl-carrier protein] <=> 3-Oxodecanoyl-[acp] + CO2 + Acyl-carrier protein (R04960, EC 2.3.1.179). Catalysed by 3-oxoacyl-[acyl-carrier-protein] synthase II: fabF.
14. 3-Oxodecanoyl-[acp] <=> (3R)-3-Hydroxydecanoyl-[acyl-carrier protein]. (3R)-3-Hydroxydecanoyl-[acyl-carrier protein] + NADP+ <=> 3-Oxodecanoyl-[acp] + NADPH (R04534, EC 1.1.1.100). Catalysed by 3-oxoacyl-[acyl-carrier protein] reductase: PPZ50_02690, PPZ50_10815, fabG.
15. (3R)-3-Hydroxydecanoyl-[acyl-carrier protein] <=> trans-Dec-2-enoyl-[acp]. (3R)-3-Hydroxydecanoyl-[acyl-carrier protein] <=> trans-Dec-2-enoyl-[acp] + H2O (R04535, EC 4.2.1.59). Catalysed by 3-hydroxyacyl-[acyl-carrier-protein] dehydratase: fabZ.
16. trans-Dec-2-enoyl-[acp] <=> Decanoyl-[acp]. Decanoyl-[acp] + NAD+ <=> trans-Dec-2-enoyl-[acp] + NADH + H+ (R04961, EC 1.3.1.9). Catalysed by enoyl-[acyl-carrier protein] reductase I: fabI; enoyl-[acyl-carrier protein] reductase II: PPZ50_02200. Alternatively: Decanoyl-[acp] + NADP+ <=> trans-Dec-2-enoyl-[acp] + NADPH + H+ (R04962, EC 1.3.1.10). Catalysed by enoyl-[acyl-carrier protein] reductase I: fabI.
17. Decanoyl-[acp] + Malonyl-[acyl-carrier protein] <=> 3-Oxododecanoyl-[acp]. Decanoyl-[acp] + Malonyl-[acyl-carrier protein] <=> 3-Oxododecanoyl-[acp] + CO2 + Acyl-carrier protein (R04963, EC 2.3.1.179). Catalysed by 3-oxoacyl-[acyl-carrier-protein] synthase II: fabF.
18. 3-Oxododecanoyl-[acp] <=> (3R)-3-Hydroxydodecanoyl-[acyl-carrier protein]. (3R)-3-Hydroxydodecanoyl-[acyl-carrier protein] + NADP+ <=> 3-Oxododecanoyl-[acp] + NADPH + H+ (R04964, EC 1.1.1.100). Catalysed by 3-oxoacyl-[acyl-carrier protein] reductase: PPZ50_02690, PPZ50_10815, fabG.
19. (3R)-3-Hydroxydodecanoyl-[acyl-carrier protein] <=> trans-Dodec-2-enoyl-[acp]. (3R)-3-Hydroxydodecanoyl-[acyl-carrier protein] <=> trans-Dodec-2-enoyl-[acp] + H2O (R04965, EC 4.2.1.59). Catalysed by 3-hydroxyacyl-[acyl-carrier-protein] dehydratase: fabZ.
20. trans-Dodec-2-enoyl-[acp] <=> Dodecanoyl-[acyl-carrier protein]. Dodecanoyl-[acyl-carrier protein] + NAD+ <=> trans-Dodec-2-enoyl-[acp] + NADH + H+ (R04724, EC 1.3.1.9). Catalysed by enoyl-[acyl-carrier protein] reductase I: fabI; enoyl-[acyl-carrier protein] reductase II: PPZ50_02200. Alternatively: Dodecanoyl-[acyl-carrier protein] + NADP+ <=> trans-Dodec-2-enoyl-[acp] + NADPH + H+ (R04725, EC 1.3.1.10). Catalysed by enoyl-[acyl-carrier protein] reductase I: fabI.
21. Dodecanoyl-[acyl-carrier protein] + Malonyl-[acyl-carrier protein] <=> 3-Oxotetradecanoyl-[acp]. Dodecanoyl-[acyl-carrier protein] + Malonyl-[acyl-carrier protein] <=> 3-Oxotetradecanoyl-[acp] + CO2 + Acyl-carrier protein (R04726, EC 2.3.1.179). Catalysed by 3-oxoacyl-[acyl-carrier-protein] synthase II: fabF.
22. 3-Oxotetradecanoyl-[acp] <=> (3R)-3-Hydroxytetradecanoyl-[acyl-carrier protein]. (3R)-3-Hydroxytetradecanoyl-[acyl-carrier protein] + NADP+ <=> 3-Oxotetradecanoyl-[acp] + NADPH + H+ (R04566, EC 1.1.1.100). Catalysed by 3-oxoacyl-[acyl-carrier protein] reductase: PPZ50_02690, PPZ50_10815, fabG.
23. (3R)-3-Hydroxytetradecanoyl-[acyl-carrier protein] <=> trans-Tetradec-2-enoyl-[acp]. (3R)-3-Hydroxytetradecanoyl-[acyl-carrier protein] <=> trans-Tetradec-2-enoyl-[acp] + H2O (R04568, EC 4.2.1.59). Catalysed by 3-hydroxyacyl-[acyl-carrier-protein] dehydratase: fabZ.
24. trans-Tetradec-2-enoyl-[acp] <=> Tetradecanoyl-[acp]. Tetradecanoyl-[acp] + NAD+ <=> trans-Tetradec-2-enoyl-[acp] + NADH + H+ (R04966, EC 1.3.1.9). Catalysed by enoyl-[acyl-carrier protein] reductase I: fabI; enoyl-[acyl-carrier protein] reductase II: PPZ50_02200. Alternatively: Tetradecanoyl-[acp] + NADP+ <=> trans-Tetradec-2-enoyl-[acp] + NADPH + H+ (R04967, EC 1.3.1.10). Catalysed by enoyl-[acyl-carrier protein] reductase I: fabI.
25. Tetradecanoyl-[acp] + Malonyl-[acyl-carrier protein] <=> 3-Oxohexadecanoyl-[acp]. Tetradecanoyl-[acp] + Malonyl-[acyl-carrier protein] <=> 3-Oxohexadecanoyl-[acp] + CO2 + Acyl-carrier protein (R04968, EC 2.3.1.179). Catalysed by 3-oxoacyl-[acyl-carrier-protein] synthase II: fabF.
26. 3-Oxohexadecanoyl-[acp] <=> (3R)-3-Hydroxypalmitoyl-[acyl-carrier protein]. (3R)-3-Hydroxypalmitoyl-[acyl-carrier protein] + NADP+ <=> 3-Oxohexadecanoyl-[acp] + NADPH + H+ (R04543, EC 1.1.1.100). Catalysed by 3-oxoacyl-[acyl-carrier protein] reductase: PPZ50_02690, PPZ50_10815, fabG.
27. (3R)-3-Hydroxypalmitoyl-[acyl-carrier protein] <=> trans-Hexadec-2-enoyl-[acp]. (3R)-3-Hydroxypalmitoyl-[acyl-carrier protein] <=> trans-Hexadec-2-enoyl-[acp] + H2O (R04544, EC 4.2.1.59). Catalysed by 3-hydroxyacyl-[acyl-carrier-protein] dehydratase: fabZ.
28. trans-Hexadec-2-enoyl-[acp] <=> Hexadecanoyl-[acp]. Hexadecanoyl-[acp] + NAD+ <=> trans-Hexadec-2-enoyl-[acp] + NADH + H+ (R04969, EC 1.3.1.9). Catalysed by enoyl-[acyl-carrier protein] reductase I: fabI; enoyl-[acyl-carrier protein] reductase II: PPZ50_02200. Alternatively: Hexadecanoyl-[acp] + NADP+ <=> trans-Hexadec-2-enoyl-[acp] + NADPH + H+ (R04970, EC 1.3.1.10). Catalysed by enoyl-[acyl-carrier protein] reductase I: fabI.

## beta-Oxidation (module M00087, complete in this genome)
1. Palmitoyl-CoA <=> trans-Hexadec-2-enoyl-CoA. Palmitoyl-CoA + FAD <=> trans-Hexadec-2-enoyl-CoA + FADH2 (R01279, EC 1.3.8.7). Catalysed by acyl-CoA dehydrogenase: PPZ50_12180, PPZ50_12210.
2. trans-Hexadec-2-enoyl-CoA <=> (S)-3-Hydroxyhexadecanoyl-CoA. (S)-3-Hydroxyhexadecanoyl-CoA <=> trans-Hexadec-2-enoyl-CoA + H2O (R04738, EC 4.2.1.17). Catalysed by enoyl-CoA hydratase: PPZ50_16195.
3. (S)-3-Hydroxyhexadecanoyl-CoA <=> 3-Oxopalmitoyl-CoA. (S)-3-Hydroxyhexadecanoyl-CoA + NAD+ <=> 3-Oxopalmitoyl-CoA + NADH + H+ (R04737, EC 1.1.1.35). Catalysed by 3-hydroxyacyl-CoA dehydrogenase: PPZ50_12175, PPZ50_18745.
4. 3-Oxopalmitoyl-CoA <=> Tetradecanoyl-CoA + Acetyl-CoA. Tetradecanoyl-CoA + Acetyl-CoA <=> CoA + 3-Oxopalmitoyl-CoA (R03991, EC 2.3.1.16). Catalysed by acetyl-CoA acyltransferase: PPZ50_18750.
5. Tetradecanoyl-CoA <=> trans-Tetradec-2-enoyl-CoA. Tetradecanoyl-CoA + FAD <=> trans-Tetradec-2-enoyl-CoA + FADH2 (R03990, EC 1.3.8.7). Catalysed by acyl-CoA dehydrogenase: PPZ50_12180, PPZ50_12210.
6. trans-Tetradec-2-enoyl-CoA <=> (S)-3-Hydroxytetradecanoyl-CoA. (S)-3-Hydroxytetradecanoyl-CoA <=> trans-Tetradec-2-enoyl-CoA + H2O (R04740, EC 4.2.1.17). Catalysed by enoyl-CoA hydratase: PPZ50_16195.
7. (S)-3-Hydroxytetradecanoyl-CoA <=> 3-Oxotetradecanoyl-CoA. (S)-3-Hydroxytetradecanoyl-CoA + NAD+ <=> 3-Oxotetradecanoyl-CoA + NADH (R04739, EC 1.1.1.35). Catalysed by 3-hydroxyacyl-CoA dehydrogenase: PPZ50_12175, PPZ50_18745.
8. 3-Oxotetradecanoyl-CoA <=> Lauroyl-CoA + Acetyl-CoA. Lauroyl-CoA + Acetyl-CoA <=> CoA + 3-Oxotetradecanoyl-CoA (R03858, EC 2.3.1.16). Catalysed by acetyl-CoA acyltransferase: PPZ50_18750.
9. Lauroyl-CoA <=> 2-trans-Dodecenoyl-CoA. Lauroyl-CoA + FAD <=> 2-trans-Dodecenoyl-CoA + FADH2 (R03857, EC 1.3.8.7). Catalysed by acyl-CoA dehydrogenase: PPZ50_12180, PPZ50_12210.
10. 2-trans-Dodecenoyl-CoA <=> (S)-3-Hydroxydodecanoyl-CoA. (S)-3-Hydroxydodecanoyl-CoA <=> 2-trans-Dodecenoyl-CoA + H2O (R04170, EC 4.2.1.17). Catalysed by enoyl-CoA hydratase: PPZ50_16195.
11. (S)-3-Hydroxydodecanoyl-CoA <=> 3-Oxododecanoyl-CoA. (S)-3-Hydroxydodecanoyl-CoA + NAD+ <=> 3-Oxododecanoyl-CoA + NADH + H+ (R04741, EC 1.1.1.35). Catalysed by 3-hydroxyacyl-CoA dehydrogenase: PPZ50_12175, PPZ50_18745.
12. 3-Oxododecanoyl-CoA <=> Decanoyl-CoA + Acetyl-CoA. Decanoyl-CoA + Acetyl-CoA <=> CoA + 3-Oxododecanoyl-CoA (R04742, EC 2.3.1.16). Catalysed by acetyl-CoA acyltransferase: PPZ50_18750.
13. Decanoyl-CoA <=> trans-Dec-2-enoyl-CoA. Decanoyl-CoA + FAD <=> trans-Dec-2-enoyl-CoA + FADH2 (R04754, EC 1.3.8.7). Catalysed by acyl-CoA dehydrogenase: PPZ50_12180, PPZ50_12210.
14. trans-Dec-2-enoyl-CoA <=> (S)-Hydroxydecanoyl-CoA. (S)-Hydroxydecanoyl-CoA <=> trans-Dec-2-enoyl-CoA + H2O (R04744, EC 4.2.1.17). Catalysed by enoyl-CoA hydratase: PPZ50_16195.
15. (S)-Hydroxydecanoyl-CoA <=> 3-Oxodecanoyl-CoA. (S)-Hydroxydecanoyl-CoA + NAD+ <=> 3-Oxodecanoyl-CoA + NADH + H+ (R04743, EC 1.1.1.35). Catalysed by 3-hydroxyacyl-CoA dehydrogenase: PPZ50_12175, PPZ50_18745.
16. 3-Oxodecanoyl-CoA <=> Octanoyl-CoA + Acetyl-CoA. Octanoyl-CoA + Acetyl-CoA <=> CoA + 3-Oxodecanoyl-CoA (R03778, EC 2.3.1.16). Catalysed by acetyl-CoA acyltransferase: PPZ50_18750.
17. Octanoyl-CoA <=> trans-Oct-2-enoyl-CoA. Octanoyl-CoA + FAD <=> trans-Oct-2-enoyl-CoA + FADH2 (R03777, EC 1.3.8.7). Catalysed by acyl-CoA dehydrogenase: PPZ50_12180, PPZ50_12210.
18. trans-Oct-2-enoyl-CoA <=> (S)-3-Hydroxyoctanoyl-CoA. (S)-3-Hydroxyoctanoyl-CoA <=> trans-Oct-2-enoyl-CoA + H2O (R04746, EC 4.2.1.17). Catalysed by enoyl-CoA hydratase: PPZ50_16195.
19. (S)-3-Hydroxyoctanoyl-CoA <=> 3-Oxooctanoyl-CoA. (S)-3-Hydroxyoctanoyl-CoA + NAD+ <=> 3-Oxooctanoyl-CoA + NADH + H+ (R04745, EC 1.1.1.35). Catalysed by 3-hydroxyacyl-CoA dehydrogenase: PPZ50_12175, PPZ50_18745.
20. 3-Oxooctanoyl-CoA <=> Hexanoyl-CoA + Acetyl-CoA. Hexanoyl-CoA + Acetyl-CoA <=> CoA + 3-Oxooctanoyl-CoA (R04747, EC 2.3.1.16). Catalysed by acetyl-CoA acyltransferase: PPZ50_18750.
21. Hexanoyl-CoA <=> trans-Hex-2-enoyl-CoA. Hexanoyl-CoA + FAD <=> trans-Hex-2-enoyl-CoA + FADH2 (R04751, EC 1.3.8.7). Catalysed by acyl-CoA dehydrogenase: PPZ50_12180, PPZ50_12210.
22. trans-Hex-2-enoyl-CoA <=> (S)-Hydroxyhexanoyl-CoA. (S)-Hydroxyhexanoyl-CoA <=> trans-Hex-2-enoyl-CoA + H2O (R04749, EC 4.2.1.17). Catalysed by enoyl-CoA hydratase: PPZ50_16195.
23. (S)-Hydroxyhexanoyl-CoA <=> 3-Oxohexanoyl-CoA. (S)-Hydroxyhexanoyl-CoA + NAD+ <=> 3-Oxohexanoyl-CoA + NADH + H+ (R04748, EC 1.1.1.35). Catalysed by 3-hydroxyacyl-CoA dehydrogenase: PPZ50_12175, PPZ50_18745.
24. 3-Oxohexanoyl-CoA <=> Butanoyl-CoA + Acetyl-CoA. Acetyl-CoA + Butanoyl-CoA <=> CoA + 3-Oxohexanoyl-CoA (R01177, EC 2.3.1.16, 2.3.1.9). Catalysed by acetyl-CoA C-acetyltransferase: PPZ50_01495, PPZ50_11850, PPZ50_12705; acetyl-CoA acyltransferase: PPZ50_18750.
25. Butanoyl-CoA <=> Crotonoyl-CoA. Butanoyl-CoA + FAD <=> FADH2 + Crotonoyl-CoA (R01175, EC 1.3.8.7). Catalysed by acyl-CoA dehydrogenase: PPZ50_12180, PPZ50_12210.
26. Crotonoyl-CoA <=> (S)-3-Hydroxybutanoyl-CoA. (S)-3-Hydroxybutanoyl-CoA <=> Crotonoyl-CoA + H2O (R03026, EC 4.2.1.17). Catalysed by enoyl-CoA hydratase: PPZ50_16195.
27. (S)-3-Hydroxybutanoyl-CoA <=> Acetoacetyl-CoA. (S)-3-Hydroxybutanoyl-CoA + NAD+ <=> Acetoacetyl-CoA + NADH + H+ (R01975, EC 1.1.1.35). Catalysed by 3-hydroxyacyl-CoA dehydrogenase: PPZ50_12175, PPZ50_18745.
28. Acetoacetyl-CoA <=> Acetyl-CoA. 2 Acetyl-CoA <=> CoA + Acetoacetyl-CoA (R00238, EC 2.3.1.16, 2.3.1.9). Catalysed by acetyl-CoA C-acetyltransferase: PPZ50_01495, PPZ50_11850, PPZ50_12705; acetyl-CoA acyltransferase: PPZ50_18750.

## Valine/isoleucine biosynthesis, pyruvate => valine / 2-oxobutanoate => isoleucine (module M00019, complete in this genome)
1. Pyruvate <=> (S)-2-Acetolactate. (S)-2-Acetolactate + CO2 <=> 2 Pyruvate (R00226, EC 2.2.1.6). Catalysed by acetolactate synthase I/II/III large subunit: PPZ50_04430, PPZ50_11630; acetolactate synthase I/III small subunit: ilvN (PPZ50_11635).
2. (S)-2-Acetolactate <=> 3-Hydroxy-3-methyl-2-oxobutanoic acid (R05071, EC 1.1.1.86). Catalysed by ketol-acid reductoisomerase: ilvC (PPZ50_11640).
3. 3-Hydroxy-3-methyl-2-oxobutanoic acid => (R)-2,3-Dihydroxy-3-methylbutanoate. (R)-2,3-Dihydroxy-3-methylbutanoate + NADP+ <=> 3-Hydroxy-3-methyl-2-oxobutanoic acid + NADPH + H+ (R04440, EC 1.1.1.86). Catalysed by ketol-acid reductoisomerase: ilvC.
  Alternative to steps 2-3: (S)-2-Acetolactate => (R)-2,3-Dihydroxy-3-methylbutanoate. (R)-2,3-Dihydroxy-3-methylbutanoate + NADP+ <=> (S)-2-Acetolactate + NADPH + H+ (R04439, EC 1.1.1.86). Catalysed by ketol-acid reductoisomerase: ilvC.
4. (R)-2,3-Dihydroxy-3-methylbutanoate <=> 3-Methyl-2-oxobutanoic acid. (R)-2,3-Dihydroxy-3-methylbutanoate <=> 3-Methyl-2-oxobutanoic acid + H2O (R04441, EC 4.2.1.9). Catalysed by dihydroxy-acid dehydratase: ilvD (PPZ50_09075).
5. 3-Methyl-2-oxobutanoic acid <=> L-Valine. L-Valine + 2-Oxoglutarate <=> 3-Methyl-2-oxobutanoic acid + L-Glutamate (R01214, EC 2.6.1.42). Catalysed by branched-chain amino acid aminotransferase: PPZ50_12710.
6. New starting compound: 2-Oxobutanoate <=> (S)-2-Aceto-2-hydroxybutanoate. Pyruvate + 2-Oxobutanoate <=> (S)-2-Aceto-2-hydroxybutanoate + CO2 (R08648, EC 2.2.1.6). Catalysed by acetolactate synthase I/II/III large subunit: PPZ50_04430, PPZ50_11630; acetolactate synthase I/III small subunit: ilvN.
7. (S)-2-Aceto-2-hydroxybutanoate <=> (R)-3-Hydroxy-3-methyl-2-oxopentanoate (R05069, EC 1.1.1.86). Catalysed by ketol-acid reductoisomerase: ilvC.
8. (R)-3-Hydroxy-3-methyl-2-oxopentanoate => (R)-2,3-Dihydroxy-3-methylpentanoate. (R)-2,3-Dihydroxy-3-methylpentanoate + NADP+ <=> (R)-3-Hydroxy-3-methyl-2-oxopentanoate + NADPH + H+ (R05068, EC 1.1.1.86). Catalysed by ketol-acid reductoisomerase: ilvC.
9. (R)-2,3-Dihydroxy-3-methylpentanoate <=> (S)-3-Methyl-2-oxopentanoic acid. (R)-2,3-Dihydroxy-3-methylpentanoate <=> (S)-3-Methyl-2-oxopentanoic acid + H2O (R05070, EC 4.2.1.9). Catalysed by dihydroxy-acid dehydratase: ilvD.
10. (S)-3-Methyl-2-oxopentanoic acid <=> L-Isoleucine. L-Isoleucine + 2-Oxoglutarate <=> (S)-3-Methyl-2-oxopentanoic acid + L-Glutamate (R02199, EC 2.6.1.42). Catalysed by branched-chain amino acid aminotransferase: PPZ50_12710.

## De novo purine biosynthesis, PRPP + glutamine => IMP (module M00048, complete in this genome)
1. 5-Phospho-alpha-D-ribose 1-diphosphate + L-Glutamine <=> 5-Phosphoribosylamine. 5-Phosphoribosylamine + Diphosphate + L-Glutamate <=> L-Glutamine + 5-Phospho-alpha-D-ribose 1-diphosphate + H2O (R01072, EC 2.4.2.14). Catalysed by amidophosphoribosyltransferase: purF (PPZ50_09180).
2. 5-Phosphoribosylamine <=> 5'-Phosphoribosylglycinamide. ATP + 5-Phosphoribosylamine + Glycine <=> ADP + Orthophosphate + 5'-Phosphoribosylglycinamide (R04144, EC 6.3.4.13). Catalysed by phosphoribosylamine---glycine ligase: purD (PPZ50_16620).
3. 5'-Phosphoribosylglycinamide <=> 5'-Phosphoribosyl-N-formylglycinamide. 10-Formyltetrahydrofolate + 5'-Phosphoribosylglycinamide <=> Tetrahydrofolate + 5'-Phosphoribosyl-N-formylglycinamide (R04325, EC 2.1.2.2). Catalysed by phosphoribosylglycinamide formyltransferase 1: purN (PPZ50_10610).
4. 5'-Phosphoribosyl-N-formylglycinamide <=> 2-(Formamido)-N1-(5'-phosphoribosyl)acetamidine. ATP + 5'-Phosphoribosyl-N-formylglycinamide + L-Glutamine + H2O <=> ADP + Orthophosphate + 2-(Formamido)-N1-(5'-phosphoribosyl)acetamidine + L-Glutamate (R04463, EC 6.3.5.3). Catalysed by phosphoribosylformylglycinamidine synthase subunit PurS: purS (PPZ50_07595); phosphoribosylformylglycinamidine synthase subunit PurQ / glutaminase: purQ (PPZ50_07590); phosphoribosylformylglycinamidine synthase subunit PurL: purL (PPZ50_04375).
5. 2-(Formamido)-N1-(5'-phosphoribosyl)acetamidine <=> Aminoimidazole ribotide. ATP + 2-(Formamido)-N1-(5'-phosphoribosyl)acetamidine <=> ADP + Orthophosphate + Aminoimidazole ribotide (R04208, EC 6.3.3.1). Catalysed by phosphoribosylformylglycinamidine cyclo-ligase: purM (PPZ50_10615).
6. Aminoimidazole ribotide <=> 5-Carboxyamino-1-(5-phospho-D-ribosyl)imidazole. ATP + Aminoimidazole ribotide + HCO3- <=> ADP + Orthophosphate + 5-Carboxyamino-1-(5-phospho-D-ribosyl)imidazole (R07404, EC 6.3.4.18). Catalysed by 5-(carboxyamino)imidazole ribonucleotide synthase: PPZ50_13490.
7. 5-Carboxyamino-1-(5-phospho-D-ribosyl)imidazole <=> 1-(5-Phospho-D-ribosyl)-5-amino-4-imidazolecarboxylate (R07405, EC 5.4.99.18). Catalysed by 5-(carboxyamino)imidazole ribonucleotide mutase: purE (PPZ50_13485).
8. 1-(5-Phospho-D-ribosyl)-5-amino-4-imidazolecarboxylate <=> 1-(5'-Phosphoribosyl)-5-amino-4-(N-succinocarboxamide)-imidazole. ATP + 1-(5-Phospho-D-ribosyl)-5-amino-4-imidazolecarboxylate + L-Aspartate <=> ADP + Orthophosphate + 1-(5'-Phosphoribosyl)-5-amino-4-(N-succinocarboxamide)-imidazole (R04591, EC 6.3.2.6). Catalysed by phosphoribosylaminoimidazole-succinocarboxamide synthase: PPZ50_09665.
9. 1-(5'-Phosphoribosyl)-5-amino-4-(N-succinocarboxamide)-imidazole <=> 1-(5'-Phosphoribosyl)-5-amino-4-imidazolecarboxamide. 1-(5'-Phosphoribosyl)-5-amino-4-(N-succinocarboxamide)-imidazole <=> Fumarate + 1-(5'-Phosphoribosyl)-5-amino-4-imidazolecarboxamide (R04559, EC 4.3.2.2). Catalysed by adenylosuccinate lyase: purB (PPZ50_15090).
10. 1-(5'-Phosphoribosyl)-5-amino-4-imidazolecarboxamide <=> 1-(5'-Phosphoribosyl)-5-formamido-4-imidazolecarboxamide. 10-Formyltetrahydrofolate + 1-(5'-Phosphoribosyl)-5-amino-4-imidazolecarboxamide <=> Tetrahydrofolate + 1-(5'-Phosphoribosyl)-5-formamido-4-imidazolecarboxamide (R04560, EC 2.1.2.3). Catalysed by phosphoribosylaminoimidazolecarboxamide formyltransferase / IMP cyclohydrolase: purH (PPZ50_03410).
11. 1-(5'-Phosphoribosyl)-5-formamido-4-imidazolecarboxamide <=> IMP. IMP + H2O <=> 1-(5'-Phosphoribosyl)-5-formamido-4-imidazolecarboxamide (R01127, EC 3.5.4.10). Catalysed by phosphoribosylaminoimidazolecarboxamide formyltransferase / IMP cyclohydrolase: purH.

## Cobalamin biosynthesis, aerobic, uroporphyrinogen III => precorrin 2 => cobyrinate a,c-diamide (module M00925, complete in this genome)
1. Uroporphyrinogen III <=> Precorrin 2. 2 S-Adenosyl-L-methionine + Uroporphyrinogen III <=> 2 S-Adenosyl-L-homocysteine + Precorrin 2 (R03194, EC 2.1.1.107). Catalysed by uroporphyrin-III C-methyltransferase: cobA (PPZ50_13050).
2. Precorrin 2 <=> Precorrin 3A. S-Adenosyl-L-methionine + Precorrin 2 <=> S-Adenosyl-L-homocysteine + Precorrin 3A + H+ (R03948, EC 2.1.1.130). Catalysed by precorrin-2/cobalt-factor-2 C20-methyltransferase: cobI (PPZ50_08480).
3. Precorrin 3A <=> Precorrin 3B. Precorrin 3A + Oxygen + NADH + H+ <=> Precorrin 3B + NAD+ + H2O (R05217, EC 1.14.13.83). Catalysed by precorrin-3B synthase: PPZ50_08470.
4. Precorrin 3B <=> Precorrin 4. S-Adenosyl-L-methionine + Precorrin 3B <=> S-Adenosyl-L-homocysteine + Precorrin 4 (R05180, EC 2.1.1.131). Catalysed by precorrin-3B C17-methyltransferase / cobalt-factor III methyltransferase: cobJ (PPZ50_08485).
5. Precorrin 4 <=> Precorrin 5. S-Adenosyl-L-methionine + Precorrin 4 <=> S-Adenosyl-L-homocysteine + Precorrin 5 (R05181, EC 2.1.1.133). Catalysed by precorrin-4/cobalt-precorrin-4 C11-methyltransferase: cobM (PPZ50_08505).
6. Precorrin 5 <=> Precorrin 6X. Precorrin 6X + Acetate + S-Adenosyl-L-homocysteine <=> Precorrin 5 + S-Adenosyl-L-methionine + H2O (R05219, EC 2.1.1.152). Catalysed by precorrin-6A synthase: cobF (PPZ50_08515).
7. Precorrin 6X <=> Precorrin 6Y. Precorrin 6Y + NADP+ <=> Precorrin 6X + NADPH + H+ (R05150, EC 1.3.1.54). Catalysed by precorrin-6A/cobalt-precorrin-6A reductase: PPZ50_08490.
8. Precorrin 6Y <=> Precorrin 8X. 2 S-Adenosyl-L-methionine + Precorrin 6Y <=> 2 S-Adenosyl-L-homocysteine + Precorrin 8X + CO2 (R05149, EC 2.1.1.132). Catalysed by precorrin-6B C5,15-methyltransferase / cobalt-precorrin-6B C5,C15-methyltransferase: PPZ50_08495.
9. Precorrin 8X <=> Hydrogenobyrinate (R05177, EC 5.4.99.61). Catalysed by precorrin-8X/cobalt-precorrin-8 methylmutase: PPZ50_08475.
10. Hydrogenobyrinate <=> Hydrogenobyrinate a,c diamide. Hydrogenobyrinate + 2 L-Glutamine + 2 ATP + 2 H2O <=> Hydrogenobyrinate a,c diamide + 2 Orthophosphate + 2 L-Glutamate + 2 ADP (R05224, EC 6.3.5.9). Catalysed by cobyrinic acid a,c-diamide synthase: PPZ50_08510.
11. Hydrogenobyrinate a,c diamide <=> Cob(II)yrinate a,c diamide. Hydrogenobyrinate a,c diamide + Cobalt ion + ATP + H2O <=> Cob(II)yrinate a,c diamide + Orthophosphate + ADP + H+ (R05227, EC 6.6.1.2). Catalysed by cobaltochelatase CobN: cobN (PPZ50_08465); cobaltochelatase CobS: cobS (PPZ50_05010); cobaltochelatase CobT: cobT (PPZ50_05090).

## Histidine biosynthesis, PRPP => histidine (module M00026, complete in this genome)
1. 5-Phospho-alpha-D-ribose 1-diphosphate <=> 1-(5-Phospho-D-ribosyl)-ATP. 1-(5-Phospho-D-ribosyl)-ATP + Diphosphate <=> ATP + 5-Phospho-alpha-D-ribose 1-diphosphate (R01071, EC 2.4.2.17). Catalysed by ATP phosphoribosyltransferase: hisG (PPZ50_04935).
2. 1-(5-Phospho-D-ribosyl)-ATP <=> Phosphoribosyl-AMP. 1-(5-Phospho-D-ribosyl)-ATP + H2O <=> Phosphoribosyl-AMP + Diphosphate (R04035, EC 3.6.1.31). Catalysed by phosphoribosyl-ATP pyrophosphohydrolase: PPZ50_16400.
3. Phosphoribosyl-AMP <=> 5-(5-Phospho-D-ribosylaminoformimino)-1-(5-phosphoribosyl)-imidazole-4-carboxamide. Phosphoribosyl-AMP + H2O <=> 5-(5-Phospho-D-ribosylaminoformimino)-1-(5-phosphoribosyl)-imidazole-4-carboxamide (R04037, EC 3.5.4.19). Catalysed by phosphoribosyl-AMP cyclohydrolase: hisI (PPZ50_09175).
4. 5-(5-Phospho-D-ribosylaminoformimino)-1-(5-phosphoribosyl)-imidazole-4-carboxamide <=> N-(5'-Phospho-D-1'-ribulosylformimino)-5-amino-1-(5''-phospho-D-ribosyl)-4-imidazolecarboxamide (R04640, EC 5.3.1.16). Catalysed by phosphoribosylformimino-5-aminoimidazole carboxamide ribotide isomerase: hisA (PPZ50_16385).
5. N-(5'-Phospho-D-1'-ribulosylformimino)-5-amino-1-(5''-phospho-D-ribosyl)-4-imidazolecarboxamide <=> D-erythro-1-(Imidazol-4-yl)glycerol 3-phosphate. N-(5'-Phospho-D-1'-ribulosylformimino)-5-amino-1-(5''-phospho-D-ribosyl)-4-imidazolecarboxamide + L-Glutamine <=> D-erythro-1-(Imidazol-4-yl)glycerol 3-phosphate + 1-(5'-Phosphoribosyl)-5-amino-4-imidazolecarboxamide + L-Glutamate (R04558, EC 4.3.2.10). Catalysed by imidazole glycerol-phosphate synthase subunit HisF: hisF (PPZ50_16390), PPZ50_17985; imidazole glycerol-phosphate synthase subunit HisH: hisH (PPZ50_16380), hisH (PPZ50_17970).
6. D-erythro-1-(Imidazol-4-yl)glycerol 3-phosphate <=> 3-(Imidazol-4-yl)-2-oxopropyl phosphate. D-erythro-1-(Imidazol-4-yl)glycerol 3-phosphate <=> 3-(Imidazol-4-yl)-2-oxopropyl phosphate + H2O (R03457, EC 4.2.1.19). Catalysed by imidazoleglycerol-phosphate dehydratase: hisB (PPZ50_16370).
7. 3-(Imidazol-4-yl)-2-oxopropyl phosphate <=> L-Histidinol phosphate. L-Histidinol phosphate + 2-Oxoglutarate <=> 3-(Imidazol-4-yl)-2-oxopropyl phosphate + L-Glutamate (R03243, EC 2.6.1.9). Catalysed by histidinol-phosphate aminotransferase: hisC (PPZ50_03530).
8. L-Histidinol phosphate <=> L-Histidinol. L-Histidinol phosphate + H2O <=> L-Histidinol + Orthophosphate (R03013, EC 3.1.3.15). Catalysed by histidinol-phosphatase: hisN (PPZ50_02850).
9. L-Histidinol <=> L-Histidinal. L-Histidinol + NAD+ <=> L-Histidinal + NADH + H+ (R03012, EC 1.1.1.23). Catalysed by histidinol dehydrogenase: hisD (PPZ50_04940).
10. L-Histidinal <=> L-Histidine. L-Histidinal + H2O + NAD+ <=> L-Histidine + NADH + H+ (R01163, EC 1.1.1.23). Catalysed by histidinol dehydrogenase: hisD.

## Cobalamin biosynthesis, cobyrinate a,c-diamide => cobalamin (module M00122, complete in this genome)
1. Cob(II)yrinate a,c diamide <=> Adenosyl cobyrinate a,c diamide. 2 ATP + 2 Cob(II)yrinate a,c diamide + [Reduced NADPH---hemoprotein reductase] <=> 2 Triphosphate + 2 Adenosyl cobyrinate a,c diamide + [Oxidized NADPH---hemoprotein reductase] (R12184, EC 2.5.1.17). Catalysed by cob(I)alamin adenosyltransferase: PPZ50_04295; cob(I)alamin adenosyltransferase: cobO (PPZ50_01280), cobO (PPZ50_08520).
2. Adenosyl cobyrinate a,c diamide <=> Adenosyl cobyrinate hexaamide. Adenosyl cobyrinate a,c diamide + 4 L-Glutamine + 4 ATP + 4 H2O <=> Adenosyl cobyrinate hexaamide + 4 L-Glutamate + 4 Orthophosphate + 4 ADP (R05225, EC 6.3.5.10). Catalysed by adenosylcobyric acid synthase: PPZ50_01250, PPZ50_08560.
3. Adenosyl cobyrinate hexaamide <=> Adenosyl cobinamide. ATP + Adenosyl cobyrinate hexaamide + (R)-1-Aminopropan-2-ol <=> ADP + Orthophosphate + Adenosyl cobinamide (R07302, EC 6.3.1.10). Catalysed by cobalamin biosynthesis protein CobC: PPZ50_01285, cobD (PPZ50_08550); adenosylcobinamide-phosphate synthase: cbiB (PPZ50_01255), cbiB (PPZ50_08555).
4. Adenosyl cobinamide <=> Adenosyl cobinamide phosphate. Adenosyl cobinamide + ATP <=> Adenosyl cobinamide phosphate + ADP (R05221, EC 2.7.1.156). Catalysed by adenosylcobinamide kinase / adenosylcobinamide-phosphate guanylyltransferase: cobU (PPZ50_01295), cobU (PPZ50_08565). Alternatively: Adenosyl cobinamide + GTP <=> Adenosyl cobinamide phosphate + GDP (R06558, EC 2.7.1.156). Catalysed by adenosylcobinamide kinase / adenosylcobinamide-phosphate guanylyltransferase: cobU.
  Alternative to steps 3-4: Adenosyl cobyrinate hexaamide <=> Adenosyl cobinamide phosphate. Adenosyl cobyrinate hexaamide + D-1-Aminopropan-2-ol O-phosphate + ATP <=> Adenosyl cobinamide phosphate + ADP + Orthophosphate (R06529, EC 6.3.1.10). Catalysed by cobalamin biosynthesis protein CobC: PPZ50_01285, cobD; adenosylcobinamide-phosphate synthase: cbiB.
5. Adenosyl cobinamide phosphate <=> Adenosine-GDP-cobinamide. Adenosyl cobinamide phosphate + GTP <=> Adenosine-GDP-cobinamide + Diphosphate (R05222, EC 2.7.7.62). Catalysed by adenosylcobinamide kinase / adenosylcobinamide-phosphate guanylyltransferase: cobU.
6. New starting compound: Dimethylbenzimidazole <=> N1-(5-Phospho-alpha-D-ribosyl)-5,6-dimethylbenzimidazole. Nicotinate D-ribonucleotide + Dimethylbenzimidazole <=> Nicotinate + N1-(5-Phospho-alpha-D-ribosyl)-5,6-dimethylbenzimidazole + H+ (R04148, EC 2.4.2.21). Catalysed by nicotinate-nucleotide--dimethylbenzimidazole phosphoribosyltransferase: cobT (PPZ50_01245), cobT (PPZ50_08535).
7. N1-(5-Phospho-alpha-D-ribosyl)-5,6-dimethylbenzimidazole <=> alpha-Ribazole. N1-(5-Phospho-alpha-D-ribosyl)-5,6-dimethylbenzimidazole + H2O <=> alpha-Ribazole + Orthophosphate (R04594, EC 3.1.3.73). Catalysed by alpha-ribazole phosphatase: PPZ50_08540.
8. Adenosine-GDP-cobinamide + alpha-Ribazole <=> Cobamide coenzyme. Cobamide coenzyme + GMP <=> Adenosine-GDP-cobinamide + alpha-Ribazole (R05223, EC 2.7.8.26). Catalysed by adenosylcobinamide-GDP ribazoletransferase: PPZ50_01240, PPZ50_08545.

## Deoxyribonucleotide biosynthesis, ADP/GDP/CDP/UDP => dATP/dGTP/dCTP/dUTP (module M00053, complete in this genome)
1. ADP <=> dADP. dADP + Thioredoxin disulfide + H2O <=> Thioredoxin + ADP (R02017, EC 1.17.4.1). Catalysed by ribonucleoside-diphosphate reductase alpha chain: PPZ50_13960; ribonucleoside-diphosphate reductase beta chain: PPZ50_13980.
2. dADP <=> dATP. ATP + dADP <=> ADP + dATP (R01137, EC 2.7.4.6). Catalysed by nucleoside-diphosphate kinase: ndk (PPZ50_10600).
3. New starting compound: GDP <=> dGDP. dGDP + Thioredoxin disulfide + H2O <=> GDP + Thioredoxin (R02019, EC 1.17.4.1). Catalysed by ribonucleoside-diphosphate reductase alpha chain: PPZ50_13960; ribonucleoside-diphosphate reductase beta chain: PPZ50_13980.
4. dGDP <=> dGTP. ATP + dGDP <=> ADP + dGTP (R01857, EC 2.7.4.6). Catalysed by nucleoside-diphosphate kinase: ndk.
5. New starting compound: CDP <=> dCDP. dCDP + Thioredoxin disulfide + H2O <=> Thioredoxin + CDP (R02024, EC 1.17.4.1). Catalysed by ribonucleoside-diphosphate reductase alpha chain: PPZ50_13960; ribonucleoside-diphosphate reductase beta chain: PPZ50_13980.
6. dCDP <=> dCTP. ATP + dCDP <=> ADP + dCTP (R02326, EC 2.7.4.6). Catalysed by nucleoside-diphosphate kinase: ndk.
7. New starting compound: UDP <=> dUDP. dUDP + Thioredoxin disulfide + H2O <=> Thioredoxin + UDP (R02018, EC 1.17.4.1). Catalysed by ribonucleoside-diphosphate reductase alpha chain: PPZ50_13960; ribonucleoside-diphosphate reductase beta chain: PPZ50_13980.
8. dUDP <=> dUTP. ATP + dUDP <=> ADP + dUTP (R02331, EC 2.7.4.6). Catalysed by nucleoside-diphosphate kinase: ndk.

## Gluconeogenesis, oxaloacetate => fructose-6P (module M00003, complete in this genome)
1. Oxaloacetate <=> Phosphoenolpyruvate. ATP + Oxaloacetate <=> ADP + Phosphoenolpyruvate + CO2 (R00341, EC 4.1.1.49). Catalysed by phosphoenolpyruvate carboxykinase (ATP): PPZ50_14875.
2. Phosphoenolpyruvate <=> 2-Phospho-D-glycerate. 2-Phospho-D-glycerate <=> Phosphoenolpyruvate + H2O (R00658, EC 4.2.1.11). Catalysed by enolase 1/2/3: eno (PPZ50_09590).
3. 2-Phospho-D-glycerate <=> 3-Phospho-D-glycerate (R01518, EC 5.4.2.11). Catalysed by 2,3-bisphosphoglycerate-dependent phosphoglycerate mutase: gpmA (PPZ50_13480).
4. 3-Phospho-D-glycerate <=> 3-Phospho-D-glyceroyl phosphate. ATP + 3-Phospho-D-glycerate <=> ADP + 3-Phospho-D-glyceroyl phosphate (R01512, EC 2.7.2.3). Catalysed by phosphoglycerate kinase: PPZ50_09335.
5. 3-Phospho-D-glyceroyl phosphate <=> D-Glyceraldehyde 3-phosphate. D-Glyceraldehyde 3-phosphate + Orthophosphate + NAD+ <=> 3-Phospho-D-glyceroyl phosphate + NADH + H+ (R01061, EC 1.2.1.12). Catalysed by glyceraldehyde 3-phosphate dehydrogenase (phosphorylating): gap (PPZ50_09325).
6. D-Glyceraldehyde 3-phosphate <=> Glycerone phosphate (R01015, EC 5.3.1.1). Catalysed by triosephosphate isomerase (TIM): tpiA (PPZ50_12615).
